Alanine, aspartate and glutamate metabolism in an organism or community that the file does not name
Subsystem of bin47.mdl (vicru93/Community-scale-metabolic-modelling-in-AD), a genome-scale metabolic model of an organism or community that the file does not name. It holds 9 reactions and 5 genes.
The model file names no subsystems; reactions are grouped by the subsystem or pathway that their identifiers have in BiGG, VMH, KEGG or MetaCyc, so a group may be only a fragment of its pathway.

reaction | equation | compartment | EC | gene rule | PMID
rxn00340_c0: L-Aspartate:ammonia ligase (AMP-forming) | ATP + NH3 + L-Aspartate -> PPi + AMP + 2 H+ + L-Asparagine | cytosol | 6.3.5.4, 6.3.1.1 | - | -
rxn00278_c0: L-Alanine:NAD+ oxidoreductase (deaminating) | NADH + NH3 + Pyruvate + H+ -> H2O + NAD + L-Alanine | cytosol | 1.4.1.1 | - | -
rxn01434_c0: L-Citrulline:L-aspartate ligase (AMP-forming) | ATP + L-Aspartate + Citrulline -> PPi + AMP + 2 H+ + L-Argininosuccinate | cytosol | 6.3.4.5 | - | -
rxn00802_c0: 2-(Nomega-L-arginino)succinate arginine-lyase (fumarate-forming) | L-Argininosuccinate -> L-Arginine + Fumarate | cytosol | 4.3.2.1 | - | -
rxn00555_c0: L-glutamine:D-fructose-6-phosphate isomerase (deaminating) | L-Glutamine + D-fructose-6-phosphate <-> L-Glutamate + D-Glucosamine phosphate | cytosol | 2.6.1.16 | bin47.fa_assembly.RAST.CDS.308_mRNA and bin47.fa_assembly.RAST.CDS.308 | -
rxn00184_c0: L-Glutamate:NADP+ oxidoreductase (deaminating) | H2O + NADP + L-Glutamate <-> NADPH + NH3 + 2-Oxoglutarate + H+ | cytosol | 1.4.1.4, 1.4.1.3 | bin47.fa_assembly.RAST.CDS.327_mRNA and bin47.fa_assembly.RAST.CDS.327 | -
rxn00085_c0: L-Glutamate:NADP+ oxidoreductase (transaminating) | NADP + 2 L-Glutamate <-> NADPH + 2-Oxoglutarate + L-Glutamine + H+ | cytosol | 1.4.1.13 | bin47.fa_assembly.RAST.CDS.327_mRNA and bin47.fa_assembly.RAST.CDS.327 | -
rxn00069_c0: L-glutamate:NAD+ oxidoreductase (transaminating) | NADH + 2-Oxoglutarate + L-Glutamine + H+ -> NAD + 2 L-Glutamate | cytosol | 1.4.1.14 | - | -
rxn00189_c0: L-Glutamine amidohydrolase | H2O + L-Glutamine -> NH3 + L-Glutamate | cytosol | 6.3.5.5, 3.5.1.38, 6.3.5.4, 3.5.1.2 | bin47.fa_assembly.RAST.CDS.387 | -

Genes: bin47.fa_assembly.RAST.CDS.308_mRNA, bin47.fa_assembly.RAST.CDS.308, bin47.fa_assembly.RAST.CDS.387, bin47.fa_assembly.RAST.CDS.327_mRNA, bin47.fa_assembly.RAST.CDS.327